One subsystem of EMBL GEMs Eubacterium rectale ATCC 33656, a genome-scale metabolic model of Eubacterium rectale ATCC 33656: 3 reactions and 4 genes.
The model file names no subsystems; reactions are grouped by the subsystem or pathway that their identifiers have in BiGG, VMH, KEGG or MetaCyc, so a group may be only a fragment of its pathway.

1. Carbamate kinase, EC 2.7.2.2
   ATP + CO2 + Ammonium ⇌ ADP + Carbamoyl phosphate + 2 H+  (cytosol)
   Genes: arcC [WP_012743424_1]

2. Nitric oxide reductase (rubredoxin)
   2 H+ + 2 Nitric oxide + 2 Rubredoxin reduced → H2O + Nitrous oxide + 2 Rubredoxin oxidized  (cytosol)
   Genes: (MIO91_RS01315 [WP_012741214_1] and MIO91_RS14520 [WP_012743932_1]) or (MIO91_RS14520 [WP_012743932_1] and WP_080515360.1)

3. Nitrite Reductase (Ubiquinole-8, periplasm)
   3 Ubiquinol-8 [cytosol] + 2 H+ [periplasm] + Nitrite [periplasm] → 3 Ubiquinone-8 [cytosol] + 2 H2O [periplasm] + Ammonium [periplasm]

Subsystem: Nitrogen metabolism